Path2Models BMID000000140420: Biosynthesis of vancomycin group antibiotics
Organism: Hirschia baltica (strain ATCC 49814 / DSM 5838 / IFAM 1418)
1 reaction and 4 genes.
The model assigns no subsystems; reactions are grouped by the KEGG pathway of their KEGG reaction, so a group may be only a fragment of its pathway. Arrows are two-way because the pipeline did not curate directions.

reaction | equation | compartment | EC | gene rule | PMID
dTDPglucose 4,6-hydro-lyase | H2O + dTDP-4-dehydro-6-deoxy-alpha-D-glucose <=> dTDP-alpha-D-glucose | intracellular | 4.2.1.46 | Hbal_3157 or Hbal_3206 or MetaCyc_GHMV_3205_MONOMER or MetaCyc_GHMV_2432_MONOMER | -

Genes: Hbal_3157, Hbal_3206, MetaCyc_GHMV_3205_MONOMER, MetaCyc_GHMV_2432_MONOMER